1349.244 (emmamglass/PATHGENN): Nicotinate and nicotinamide metabolism
Organism: Streptococcus uberis
17 reactions and 19 genes.
The model file names no subsystems; reactions are grouped by the subsystem or pathway that their identifiers have in BiGG, VMH, KEGG or MetaCyc, so a group may be only a fragment of its pathway.
The model names genes by KEGG entries, such as sub:SUB1797. These are probably homologs, not this organism's own genes.

1. NAD diphosphatase, EC 3.6.1.22, 3.6.1.9
   H2O + NAD → AMP + 2 H+ + Nicotinamide ribonucleotide  (cytosol)
   Genes: sub:SUB1797

2. Atp:Nicotinamide-Nucleotide Adenylyltransferase, Nucleus, EC 2.7.7.1, 2.7.7.18
   Nicotinamide ribonucleotide + ATP ⇌ NAD + PPi  (cytosol)
   Genes: smf:Smon_0517 or mul:MUL_3692 or sub:SUB0356 or bfi:CIY_18840

3. ATP:N-ribosylnicotinamide 5'-phosphotransferase, EC 2.7.1.22
   N-Ribosylnicotinamide + ATP ⇌ ADP + H+ + Nicotinamide ribonucleotide  (cytosol)
   Genes: smf:Smon_0517

4. Nicotinamide-D-ribonucleotide amidohydrolase, EC 3.5.1.42
   H2O + Nicotinamide ribonucleotide ⇌ NH3 + Nicotinate ribonucleotide  (cytosol)
   Genes: sub:SUB1779

5. Atp:Nicotinamide-Nucleotide Adenylyltransferase, Nucleus, EC 2.7.7.1, 2.7.7.18
   Nicotinate ribonucleotide + ATP → Deamido-NAD + PPi  (cytosol)
   Genes: smf:Smon_0517 or mul:MUL_3692 or sub:SUB0356 or bfi:CIY_18840

6. Deamino-NAD+ nucleotidohydrolase, EC 3.6.1.22, 3.6.1.9
   H2O + Deamido-NAD ⇌ AMP + 2 H+ + Nicotinate ribonucleotide  (cytosol)
   Genes: sub:SUB1797

7. Nicotinate D-ribonucleotide phosphohydrolase, EC 3.1.3.5
   H2O + Nicotinate ribonucleotide → Nicotinate D-ribonucleoside + Phosphate  (cytosol)
   Genes: siz:SI82_05515 or paee:R70331_06225 or llm:llmg_0192

8. Nicotinate D-ribonucleoside:orthophosphate ribosyltransferase, EC 2.4.2.1
   Nicotinate D-ribonucleoside + Phosphate ⇌ Niacin + H+ + Ribose 1-phosphate  (cytosol)
   Genes: sub:SUB1047 or sub:SUB1046

9. Nicotinamidase, EC 3.5.1.19, 3.5.1.4
   H2O + Nicotinamide ⇌ NH3 + Niacin  (cytosol)
   Genes: tep:TepRe1_1603

10. Nicotinate Phosphoribosyltransferase, EC 2.4.2.11
   PPi + Nicotinate ribonucleotide ⇌ PRPP + Niacin  (cytosol)
   Genes: aaxa:NCTC10138_01451 or sub:SUB1410

11. N-Ribosylnicotinamide:orthophosphate ribosyltransferase, EC 2.4.2.1
   Phosphate + N-Ribosylnicotinamide ⇌ H+ + Nicotinamide + Ribose 1-phosphate  (cytosol)
   Genes: sub:SUB1047 or sub:SUB1046

12. Nad(+) Synthetase, EC 6.3.1.5, 6.3.5.1
   ATP + NH3 + Deamido-NAD → NAD + PPi + AMP + 2 H+  (cytosol)
   Genes: sub:SUB1409

13. Nicotinamide ribonucleotide phosphohydrolase, EC 3.1.3.5
   H2O + Nicotinamide ribonucleotide ⇌ Phosphate + N-Ribosylnicotinamide  (cytosol)
   Genes: siz:SI82_05515 or paee:R70331_06225 or llm:llmg_0192

14. N-ribosylnicotinamide ribohydrolase, EC 3.2.2.-, 3.2.2.1
   H2O + N-Ribosylnicotinamide → Nicotinamide + H+ + beta-D-Ribofuranose  (cytosol)
   Genes: ppe:PEPE_0161

15. Quinolinate Synthase, EC 2.5.1.72
   Iminoaspartate + Glycerone-phosphate → Quinolinate + 2 H2O + Phosphate + H+  (cytosol)
   Genes: saga:M5M_19155

16. Methylitaconate delta2-delta3-isomerase, EC 5.3.3.6
   Methylitaconate ⇌ Dimethylmaleic acid  (cytosol)
   Genes: tep:TepRe1_0403

17. Rxnbwi-19.X, EC 2.7.1.23
   ATP + NAD ⇌ NADP + ADP + H+  (cytosol)
   Genes: sub:SUB0853

Genes: smf:Smon_0517, mul:MUL_3692, sub:SUB0356, bfi:CIY_18840, sub:SUB1779, siz:SI82_05515, paee:R70331_06225, llm:llmg_0192, ppe:PEPE_0161, sub:SUB1797, sub:SUB1047, sub:SUB1046, tep:TepRe1_1603, saga:M5M_19155, tep:TepRe1_0403, aaxa:NCTC10138_01451, sub:SUB1410, sub:SUB0853, sub:SUB1409